Arginine and proline metabolism in an organism or community that the file does not name
Subsystem of E_coli_UTI89 (behzadk/ParaGEM), a genome-scale metabolic model of an organism or community that the file does not name. It holds 38 reactions and 41 genes.
The model file names no subsystems; reactions are grouped by the subsystem or pathway that their identifiers have in BiGG, VMH, KEGG or MetaCyc, so a group may be only a fragment of its pathway.

- N2-Acetyl-L-ornithine + H2O → Acetate + Ornithine in the cytosol. Acetylornithine deacetylase (EC 3.5.1.16), encoded by ABE09960_1.
- Carbamoyl phosphate + Ornithine ⇌ L-Citrulline + H+ + Phosphate in the cytosol. Ornithine carbamoyltransferase (EC 2.1.3.3), encoded by ABE08703_1 or ABE10259_1 or ABE10264_1.
- L-Aspartate + ATP + L-Citrulline → AMP + N(omega)-(L-Arginino)succinate + H+ + Diphosphate in the cytosol. Argininosuccinate synthase (EC 6.3.4.5), encoded by ABE09049_1 or ABE09963_1.
- N(omega)-(L-Arginino)succinate ⇌ L-Arginine + Fumarate in the cytosol. Argininosuccinate lyase (EC 4.3.2.1), encoded by ABE09049_1 or ABE09963_1.
- L-Arginine + H+ → Agmatine + CO2 in the cytosol. Arginine decarboxylase (EC 4.1.1.19), encoded by ABE08775_1 or ABE10119_1.
- Agmatine + H2O → Putrescine + Urea in the cytosol. Agmatinase (EC 3.5.3.11), encoded by ABE08773_1.
- 2-Oxoglutarate + Putrescine → 4-Aminobutanal + L-Glutamate in the cytosol. Putrescine Transaminase (EC 2.6.1.82), encoded by ABE08957_1.
- 4-Aminobutanal + H2O + Nicotinamide adenine dinucleotide → 4-Aminobutanoate + 2 H+ + Nicotinamide adenine dinucleotide - reduced in the cytosol. Aminobutyraldehyde dehydrogenase (EC 1.2.1.3), encoded by ABE07141_1.
- 4-Aminobutanoate + 2-Oxoglutarate → L-Glutamate + Succinic semialdehyde in the cytosol. 4-aminobutyrate transaminase (EC 2.6.1.19), encoded by ABE08473_1.
- Acetyl-CoA + L-Glutamate → N-Acetyl-L-glutamate + Coenzyme A + H+ in the cytosol. N-acetylglutamate synthase (EC 2.3.1.1), encoded by ABE08668_1.
- N-Acetyl-L-glutamate + ATP → N-Acetyl-L-glutamyl 5-phosphate + ADP in the cytosol. Acetylglutamate kinase (EC 2.7.2.8), encoded by ABE09962_1.
- N-Acetyl-L-glutamate 5-semialdehyde + Nicotinamide adenine dinucleotide phosphate + Phosphate ⇌ N-Acetyl-L-glutamyl 5-phosphate + H+ + Nicotinamide adenine dinucleotide phosphate - reduced in the cytosol. N-acetyl-g-glutamyl-phosphate reductase (EC 1.2.1.38), encoded by ABE09961_1.
- N2-Acetyl-L-ornithine + 2-Oxoglutarate ⇌ N-Acetyl-L-glutamate 5-semialdehyde + L-Glutamate in the cytosol. Acetylornithine transaminase (EC 2.6.1.11), encoded by ABE07419_1 or ABE09291_1.
- N-Acetyl-L-glutamate 5-semialdehyde + H2O → Acetate + L-Glutamate 5-semialdehyde in the cytosol. N-acetylornithine deacetylase, encoded by ABE09960_1.
- L-Glutamate 5-semialdehyde → 1-Pyrroline-5-carboxylate + H+ + H2O in the cytosol. L-glutamate 5-semialdehyde dehydratase (spontaneous), spontaneous (no gene).
- 1-Pyrroline-5-carboxylate + 2 H2O + Nicotinamide adenine dinucleotide → L-Glutamate + H+ + Nicotinamide adenine dinucleotide - reduced in the cytosol. 1-pyrroline-5-carboxylate dehydrogenase (EC 1.5.1.12), encoded by ABE06561_1.
- ATP + L-Glutamate → ADP + L-Glutamate 5-phosphate in the cytosol. Glutamate 5-kinase (EC 2.7.2.11), encoded by ABE05786_1.
- L-Glutamate 5-phosphate + H+ + Nicotinamide adenine dinucleotide phosphate - reduced → L-Glutamate 5-semialdehyde + Nicotinamide adenine dinucleotide phosphate + Phosphate in the cytosol. Glutamate-5-semialdehyde dehydrogenase (EC 1.2.1.41), encoded by ABE05787_1.
- 1-Pyrroline-5-carboxylate + 2 H+ + Nicotinamide adenine dinucleotide phosphate - reduced → Nicotinamide adenine dinucleotide phosphate + L-Proline in the cytosol. Pyrroline-5-carboxylate reductase (EC 1.5.1.2), encoded by ABE05906_1.
- Flavin adenine dinucleotide oxidized + L-Proline → 1-Pyrroline-5-carboxylate + Flavin adenine dinucleotide reduced + H+ in the cytosol. Proline dehydrogenase (EC 1.5.99.8), encoded by ABE06561_1.
- H+ + Nicotinamide adenine dinucleotide - reduced + Succinic semialdehyde ⇌ Gamma-hydroxybutyrate + Nicotinamide adenine dinucleotide in the cytosol. Gamma-hydroxybutyrate dehydrogenase (NADH) (EC 1.1.1.61), encoded by ABE09875_1.
- H2O + Nicotinamide adenine dinucleotide + Succinic semialdehyde → 2 H+ + Nicotinamide adenine dinucleotide - reduced + Succinate in the cytosol. Succinate-semialdehyde dehydrogenase (NAD) (EC 1.2.1.24), encoded by ABE07222_1 or ABE08472_1.
- H2O + Nicotinamide adenine dinucleotide phosphate + Succinic semialdehyde → 2 H+ + Nicotinamide adenine dinucleotide phosphate - reduced + Succinate in the cytosol. Succinate-semialdehyde dehydrogenase (NADP) (EC 1.2.1.79), encoded by ABE07222_1 or ABE08472_1.
- S-Adenosylmethioninamine + Putrescine → 5-Methylthioadenosine + H+ + Spermidine in the cytosol. Spermidine synthase (EC 2.5.1.16), encoded by ABE05644_1.
- 5-Methylthioadenosine + H2O → 5-Methylthio-D-ribose + Adenine in the cytosol. Methylthioadenosine nucleosidase (EC 3.2.2.9), encoded by ABE05685_1.
- ATP + Reduced glutathione + Spermidine → ADP + Glutathionylspermidine + H+ + Phosphate in the cytosol. Glutathionylspermidine synthetase (EC 6.3.1.8, 6.3.1.9), encoded by ABE08857_1 or ABE08919_1.
- Glutathionylspermidine + H2O → Reduced glutathione + Spermidine in the cytosol. Glutathionylspermidine amidase (EC 3.5.1.-, 3.5.1.78), encoded by ABE08857_1 or ABE08919_1.
- L-Arginine + Succinyl-CoA → Coenzyme A + H+ + N2-Succinyl-L-arginine in the cytosol. Arginine succinyltransferase (EC 2.3.1.109), encoded by ABE07418_1.
- 2 H+ + 2 H2O + N2-Succinyl-L-arginine → CO2 + 2 Ammonium + N2-Succinyl-L-ornithine in the cytosol. Succinylarginine dihydrolase (EC 3.5.3.23), encoded by ABE07416_1 or ABE07419_1.
- 2-Oxoglutarate + N2-Succinyl-L-ornithine → L-Glutamate + N2-Succinyl-L-glutamate 5-semialdehyde in the cytosol. Succinylornithine transaminase (EC 2.6.1.81), encoded by ABE07416_1 or ABE07419_1.
- H2O + Nicotinamide adenine dinucleotide + N2-Succinyl-L-glutamate 5-semialdehyde → 2 H+ + Nicotinamide adenine dinucleotide - reduced + N2-Succinyl-L-glutamate in the cytosol. Succinylglutamic semialdehyde dehydrogenase (EC 1.2.1.71), encoded by ABE07417_1.
- H2O + N2-Succinyl-L-glutamate → L-Glutamate + Succinate in the cytosol. Succinylglutamate desuccinylase (EC 3.5.1.96), encoded by ABE07415_1.
- H+ + Ornithine → CO2 + Putrescine in the cytosol. Ornithine Decarboxylase (EC 4.1.1.17), encoded by ABE06188_1 or ABE08804_1.
- 2-Oxoglutarate + Ornithine → L-Glutamate + L-Glutamate 5-semialdehyde in the cytosol. Ornithine transaminase (EC 2.6.1.13), encoded by ABE08957_1.
- S-Adenosyl-L-methionine + H+ → S-Adenosylmethioninamine + CO2 in the cytosol. Adenosylmethionine decarboxylase (EC 4.1.1.50), encoded by ABE05643_1.
- H2O + L-Prolinylglycine → Glycine + L-Proline in the cytosol. Aminopeptidase (pro-gly), encoded by ABE05780_1 or ABE06489_1 or ABE08305_1 or ABE10270_1.
- L-Arginine + H+ → Agmatine + CO2 in the periplasm. Arginine decarboxylase (EC 4.1.1.19), encoded by ABE08775_1.
- 2 ATP + L-Glutamine + H2O + Bicarbonate → 2 ADP + Carbamoyl phosphate + L-Glutamate + 2 H+ + Phosphate in the cytosol. Carbamoyl-phosphate synthase (glutamine-hydrolysing) (EC 6.3.5.5), encoded by ABE05546_1 or ABE05547_1 or (ABE05546_1 and ABE05547_1).